# One carbon pool by folate - Hymenobacter sp. APR13
KEGG pathway hym00670
Organism: Hymenobacter sp. APR13 (Prokaryotes > Bacteria > Bacteroidota > Hymenobacter)
Genes are placed on KEGG's reference pathway by orthology. The organism may not use every step.
Class: Metabolism > Metabolism of cofactors and vitamins

## Cysteine biosynthesis, homocysteine + serine => cysteine (module M00338, complete in this genome)
Step 1: L-Serine + L-Homocysteine => L-Cystathionine. L-Serine + L-Homocysteine <=> L-Cystathionine + H2O (R01290, EC 4.2.1.22). Catalysed by cystathionine beta-synthase: N008_04785.
Step 2: L-Cystathionine => L-Cysteine. L-Cystathionine + H2O <=> L-Cysteine + Ammonia + 2-Oxobutanoate (R01001, EC 4.4.1.1). Catalysed by cystathionine gamma-lyase: N008_12435.

## Methionine degradation (module M00035, partly present)
Step 1: L-Methionine => S-Adenosyl-L-methionine. Orthophosphate + Diphosphate + S-Adenosyl-L-methionine <=> ATP + L-Methionine + H2O (R00177, EC 2.5.1.6). Catalysed by S-adenosylmethionine synthetase: N008_10970.
Step 2: S-Adenosyl-L-methionine => S-Adenosyl-L-homocysteine. Reaction R04858. No gene is listed for this step.
Step 3: S-Adenosyl-L-homocysteine => L-Homocysteine. S-Adenosyl-L-homocysteine + H2O <=> Adenosine + L-Homocysteine (R00192, EC 3.13.2.1). Catalysed by adenosylhomocysteinase: N008_11185.
Step 4: L-Serine + L-Homocysteine => L-Cystathionine. Reaction R01290 (N008_04785), as in step 1 of module M00338.

## C1-unit interconversion, prokaryotes (module M00140, partly present)
Step 1: Tetrahydrofolate <=> 5,10-Methylenetetrahydrofolate. 5,10-Methylenetetrahydrofolate + Glycine + H2O <=> Tetrahydrofolate + L-Serine (R00945, EC 2.1.2.1). Catalysed by glycine hydroxymethyltransferase: N008_08430.
Step 2: 5,10-Methylenetetrahydrofolate <=> 5,10-Methenyltetrahydrofolate. 5,10-Methylenetetrahydrofolate + NADP+ <=> 5,10-Methenyltetrahydrofolate + NADPH (R01220, EC 1.5.1.5). Catalysed by methylenetetrahydrofolate dehydrogenase (NADP+) / methenyltetrahydrofolate cyclohydrolase: N008_18640.
Step 3: 5,10-Methenyltetrahydrofolate <=> 10-Formyltetrahydrofolate. 5,10-Methenyltetrahydrofolate + H2O <=> 10-Formyltetrahydrofolate + H+ (R01655, EC 3.5.4.9). Catalysed by methylenetetrahydrofolate dehydrogenase (NADP+) / methenyltetrahydrofolate cyclohydrolase: N008_18640.
Step 4: 10-Formyltetrahydrofolate <=> Tetrahydrofolate. Reaction R00943. No gene is listed for this step.

## Further reactions
- 5-Methyltetrahydrofolate <=> Tetrahydrofolate. 5-Methyltetrahydrofolate + L-Homocysteine <=> Tetrahydrofolate + L-Methionine (R00946, EC 2.1.1.13). Catalysed by 5-methyltetrahydrofolate--homocysteine methyltransferase: N008_09100.
- Tetrahydrofolate <=> 5,10-Methylenetetrahydrofolate. [Protein]-S8-aminomethyldihydrolipoyllysine + Tetrahydrofolate <=> Dihydrolipoylprotein + 5,10-Methylenetetrahydrofolate + Ammonia (R04125, EC 2.1.2.10). Catalysed by glycine cleavage system T protein (aminomethyltransferase): N008_13240.
- 5,10-Methylenetetrahydrofolate <=> Dihydrofolate. dUMP + 5,10-Methylenetetrahydrofolate <=> Dihydrofolate + dTMP (R02101, EC 2.1.1.45). Catalysed by thymidylate synthase: N008_17305.
- Dihydrofolate <=> Tetrahydrofolate. Tetrahydrofolate + NAD+ <=> Dihydrofolate + NADH + H+ (R00936, EC 1.5.1.3). Catalysed by dihydrofolate reductase: N008_15255.
- Dihydrofolate <=> Tetrahydrofolate. Tetrahydrofolate + NADP+ <=> Dihydrofolate + NADPH + H+ (R00939, EC 1.5.1.3). Catalysed by dihydrofolate reductase: N008_15255.
- 5,10-Methylenetetrahydrofolate => 5-Methyltetrahydrofolate. 5-Methyltetrahydrofolate + NAD+ <=> 5,10-Methylenetetrahydrofolate + NADH + H+ (R07168, EC 1.5.1.54). Catalysed by methylenetetrahydrofolate reductase (NADH): N008_09110.
- 5,10-Methenyltetrahydrofolate => Folinic acid. Folinic acid <=> 5,10-Methenyltetrahydrofolate + H2O (R02300, EC 2.1.2.10). Catalysed by glycine cleavage system T protein (aminomethyltransferase): N008_13240.
- Folinic acid => 5,10-Methenyltetrahydrofolate. ATP + Folinic acid + H+ <=> ADP + Orthophosphate + 5,10-Methenyltetrahydrofolate (R02301, EC 6.3.3.2). Catalysed by 5-formyltetrahydrofolate cyclo-ligase: N008_09655.
- 5,10-Methenyltetrahydrofolate => Tetrahydrofolate. 5'-Phosphoribosylglycinamide + 5,10-Methenyltetrahydrofolate + H2O <=> 5'-Phosphoribosyl-N-formylglycinamide + Tetrahydrofolate (R04326, EC 2.1.2.2). Catalysed by phosphoribosylglycinamide formyltransferase 1: N008_10315.
- 10-Formyltetrahydrofolate => Tetrahydrofolate. 10-Formyltetrahydrofolate + H2O <=> Formate + Tetrahydrofolate (R00944, EC 3.5.1.10). Catalysed by formyltetrahydrofolate deformylase: N008_15560.
- 10-Formyltetrahydrofolate <=> Tetrahydrofolate. 10-Formyltetrahydrofolate + 5'-Phosphoribosylglycinamide <=> Tetrahydrofolate + 5'-Phosphoribosyl-N-formylglycinamide (R04325, EC 2.1.2.2). Catalysed by phosphoribosylglycinamide formyltransferase 1: N008_10315.
- 10-Formyltetrahydrofolate <=> Tetrahydrofolate. 10-Formyltetrahydrofolate + 1-(5'-Phosphoribosyl)-5-amino-4-imidazolecarboxamide <=> Tetrahydrofolate + 1-(5'-Phosphoribosyl)-5-formamido-4-imidazolecarboxamide (R04560, EC 2.1.2.3). Catalysed by phosphoribosylaminoimidazolecarboxamide formyltransferase / IMP cyclohydrolase: N008_05480.
- Folate => Tetrahydrofolate. Tetrahydrofolate + 2 NAD+ <=> Folate + 2 NADH + 2 H+ (R00937, EC 1.5.1.3). Catalysed by dihydrofolate reductase: N008_15255.
- Folate => Tetrahydrofolate. Tetrahydrofolate + 2 NADP+ <=> Folate + 2 NADPH + 2 H+ (R00940, EC 1.5.1.3). Catalysed by dihydrofolate reductase: N008_15255.
- Folate <=> Dihydrofolate. Dihydrofolate + NAD+ <=> Folate + NADH + H+ (R02235, EC 1.5.1.3). Catalysed by dihydrofolate reductase: N008_15255.
- Folate <=> Dihydrofolate. Dihydrofolate + NADP+ <=> Folate + NADPH + H+ (R02236, EC 1.5.1.3). Catalysed by dihydrofolate reductase: N008_15255.

## Other genes on the map
- N008_09935: glycine dehydrogenase [K00281; EC 1.4.4.2]
- N008_02885: dihydrolipoyl dehydrogenase [K00382; EC 1.8.1.4]
- N008_10060: dihydrolipoamide dehydrogenase [K00382; EC 1.8.1.4]
- N008_21590: hypothetical protein [K00382; EC 1.8.1.4]
- N008_10545: glycine cleavage system protein H [K02437]

## Modules complete in this genome
- Cysteine biosynthesis, homocysteine + serine => cysteine (M00338)
- Glycine cleavage system (M00621)
